AGORA2 Blautia nov ERR1022378: genome-scale metabolic model of Blautia nov ERR1022378 (version 2.01)
AGORA2 reconstructs the metabolism of human-associated microbes: drafts from KBase/ModelSEED refined with the DEMETER pipeline (Heinken et al. 2023, PMID 36658342).

The model has 1062 reactions, 1004 metabolites and 780 genes. Metabolites by compartment: cytosol 881, extracellular space 123.

Subsystems (reactions, genes):
- Glycerophospholipid metabolism: 158, 26
- Transport, extracellular: 133, 154
- Exchange/demand reaction: 132, 131
- Fatty acid synthesis: 88, 11
- Cell wall biosynthesis: 44, 25
- Nucleotide interconversion: 39, 31
- Vitamin B12 metabolism: 25, 15
- Glycolysis/gluconeogenesis: 25, 32
- Pyruvate metabolism: 22, 28
- Valine, leucine, and isoleucine metabolism: 20, 13
- Peptide metabolism: 18, 5
- Starch and sucrose metabolism: 18, 10
- Methionine and cysteine metabolism: 17, 15
- Pentose phosphate pathway: 17, 36
- Glycine, serine, alanine, and threonine metabolism: 16, 22
- Folate metabolism: 14, 15
- Terpenoid backbone biosynthesis: 14, 9
- Arginine and proline metabolism: 13, 17
- Ubiquinone and other terpenoid-quinone biosynthesis: 13, 0
- NAD metabolism: 13, 8
- Pyrimidine synthesis: 12, 19
- Purine synthesis: 11, 10
- Histidine metabolism: 11, 12
- Aminosugar metabolism: 10, 9
- Phenylalanine metabolism: 10, 13
- Citric acid cycle: 10, 4
- Purine catabolism: 9, 12
- Tryptophan metabolism: 9, 8
- CoA synthesis: 8, 6
- Pyrimidine catabolism: 8, 7
- Fructose and mannose metabolism: 8, 14
- Lysine metabolism: 7, 7
- Vitamin B6 metabolism: 7, 4
- Urea cycle: 7, 8
- Thiamine metabolism: 7, 7
- Alanine and aspartate metabolism: 7, 11
- Reactions with no subsystem: 6, 19
- Wood-Ljungdahl Pathway: 6, 0
- Propanoate metabolism: 5, 8
- Pentose and glucuronate interconversions: 5, 8
- Plant polysaccharide degradation: 5, 4
- Glutamate metabolism: 5, 10
- Nucleotide salvage pathway: 4, 3
- Cholesterol metabolism: 4, 3
- Galactose metabolism: 4, 5
- Unassigned: 4, 5
- Beta-alanine metabolism: 3, 2
- Vitamin B2 metabolism: 3, 7
- Lipopolysaccharide biosynthesis: 3, 3
- Glyoxylate and dicarboxylate metabolism: 3, 6
- Tyrosine metabolism: 3, 7
- Fatty acid oxidation: 2, 5
- Glutathione metabolism: 2, 5
- Nucleotide sugar metabolism: 2, 2
- Aminobenzoate degradation: 1, 1
- Biotin metabolism: 1, 4
- Methane metabolism: 1, 3
- Heme synthesis: 1, 1
- tRNA Charging: 1, 1
- Inositol phosphate metabolism: 1, 3
- Squalene and cholesterol synthesis: 1, 1
- Oxidative phosphorylation: 1, 1
- Others: 1, 1
- Lipoate metabolism: 1, 1
- Selenoamino acid metabolism: 1, 1
- ROS detoxification: 1, 3
- Sulfur metabolism: 1, 1